CoA synthesis in Pseudomonas fluorescens SS101
Subsystem of AGORA2 Pseudomonas fluorescens SS101, a genome-scale metabolic model of Pseudomonas fluorescens SS101, version 2.01. It holds 12 reactions and 11 genes.
Reactions are grouped by the subsystem they have in other AGORA2 strains.

reaction | equation | compartment | EC | gene rule | PMID
3-methyl-2-oxobutanoate hydroxymethyltransferase | 3-methyl-2-oxobutanoate + H2O + 5,10-Methylenetetrahydrofolate → 2-Dehydropantoate + 5,6,7,8-Tetrahydrofolate | cytoplasm | 2.1.2.11 | 1038924.3.4437.peg | -
2-dehydropantoate 2-reductase | 2-Dehydropantoate + H+ + NADPH → NADP+ + (R)-Pantoate | cytoplasm | 1.1.1.169 | 1038924.3.1672.peg or 1038924.3.4157.peg | -
pantothenate synthase | beta-alanine + ATP + (R)-Pantoate → AMP + H+ + (R)-Pantothenate + Diphosphate | cytoplasm | 6.3.2.1 | 1038924.3.4438.peg | -
Pantothenate Kinase | ATP + (R)-Pantothenate → D-4-Phosphopantothenate + ADP + H+ | cytoplasm | 2.7.1.33 | 1038924.3.4720_9.peg | -
Phosphopantothenate-Cysteine Ligase | D-4-Phosphopantothenate + ATP + L-cysteine → N-((R)-4-Phosphopantothenoyl)-L-cysteine + AMP + H+ + Diphosphate | cytoplasm | 6.3.2.-, 6.3.2.5 | PFLSS101_RS00855 | -
Phosphopantothenoylcysteine Decarboxylase | N-((R)-4-Phosphopantothenoyl)-L-cysteine + H+ → CO2 + Pantetheine 4-phosphate | cytoplasm | 4.1.1.36 | 1038924.3.5135.peg | -
Phosphopantetheine Adenylyltransferase (Ec 2.7.7.3) | ATP + H+ + Pantetheine 4-phosphate → Dephospho-CoA + Diphosphate | cytoplasm | - | 1038924.3.4958_15.peg | -
Dephospho Coenzyme A Kinase | ATP + Dephospho-CoA → ADP + CoA + H+ | cytoplasm | 2.7.1.24 | 1038924.3.793_12.peg | -
ATP:Pantothenate 4-Phosphotransferase | ATP + pantetheine ⇌ ADP + H+ + Pantetheine 4-phosphate | cytoplasm | 2.7.1.33 | 1038924.3.4720_9.peg | -
(R)-4-Phosphopantothenate:L-Cysteine Ligase Ec:6.3.2.5 | D-4-Phosphopantothenate + CTP + L-cysteine → N-((R)-4-Phosphopantothenoyl)-L-cysteine + CMP + H+ + Diphosphate | cytoplasm | 6.3.2.5 | 1038924.3.5135.peg | -
acyl-carrier protein synthase | apoprotein + CoA → acyl carrier protein + H+ + adenosine 3,5-bismonophosphate(4-) | cytoplasm | 2.7.8.7 | PFLSS101_RS06740 | -
[acyl-carrier-protein] phosphodiesterase | acyl carrier protein + H2O → apoprotein + H+ + Pantetheine 4-phosphate | cytoplasm | 3.1.4.14 | PFLSS101_RS19605 | -